Cardiolipin Biosynthesis CL(18:1(9Z)/18:1(11Z)/18:2(9Z,12Z)/22:1(13Z)) (SMP0081588, PW082604)

Organism: Arabidopsis thaliana
Category: Metabolite Pathway / Metabolic

Description:
Cardiolipin (CL) is an important component of the inner mitochondrial membrane, and it is essential for the optimal function of numerous enzymes that are involved in mitochondrial energy metabolism (Wikipedia). Cardiolipin biosynthesis occurs mainly in the mitochondria. All membrane-localized enzymes are coloured dark green in the image. First, dihydroxyacetone phosphate (or glycerone phosphate) from glycolysis is used by the chloroplastic enzyme glycerol-3-phosphate dehydrogenase [NAD(+)] to synthesize sn-glycerol 3-phosphate. Second, the mitochondrial enzyme glycerol-3-phosphate acyltransferase esterifies an acyl-group to the sn-1 position of sn-glycerol 3-phosphate to form 1-acyl-sn-glycerol 3-phosphate (lysophosphatidic acid or LPA). Third, the enzyme 1-acyl-sn-glycerol-3-phosphate acyltransferase converts LPA into phosphatidic acid (PA or 1,2-diacyl-sn-glycerol 3-phosphate) by esterifying an acyl-group to the sn-2 position of the glycerol backbone. PA is then transferred to the inner mitochondrial membrane to continue cardiolipin synthesis. Fourth, magnesium-dependent phosphatidate cytidylyltransferase catalyzes the conversion of PA into CDP-diacylglycerol. Fifth, CDP-diacylglycerol--glycerol-3-phosphate 3-phosphatidyltransferase synthesizes phosphatidylglycerophosphate (PGP). Sixth, phosphatidylglycerophosphatase and protein-tyrosine phosphatase dephosphorylates PGP to form phosphatidylglycerol (PG). Last, cardiolipin synthase catalyzes the synthesis of cardiolipin by transferring a phosphatidyl group from a second CDP-diacylglycerol to PG. It requires a divalent metal cation cofactor.

Proteins:
Cardiolipin synthase (CMP-forming), mitochondrial (CLS, Q93YW7); Phosphatidate cytidylyltransferase 1 (CDS1, O04928); 1-acyl-sn-glycerol-3-phosphate acyltransferase 3 (LPAT3, Q9SYC8); Putative dual specificity protein phosphatase DSP8 (AT2G35680, Q9ZQP1); glycerol-3-phosphate acyltransferase 1 (GPAT1, Q9SHJ5); CDP-diacylglycerol--glycerol-3-phosphate 3-phosphatidyltransferase 1, chloroplastic (PGP1, O80952); Glycerol-3-phosphate dehydrogenase [NAD(+)] 1, chloroplastic (DHAPRD, Q9SCX9)

Metabolites:
CDP-DG(18:1(9Z)/18:1(11Z)); CDP-DG(18:2(9Z,12Z)/22:1(13Z)); CL(18:1(9Z)/18:1(11Z)/18:2(9Z,12Z)/22:1(13Z)); Coenzyme A; Cytidine monophosphate; Cytidine triphosphate; Dihydroxyacetone phosphate; Glycerol 3-phosphate; Hydrogen Ion; LPA(18:1(9Z)/0:0); NAD; NADH; Oleoyl-CoA; PA(18:1(9Z)/18:1(11Z)); PG(18:1(9Z)/18:1(11Z)); PGP(18:1(9Z)/18:1(11Z)); Phosphate; Pyrophosphate; Water; cis-Vaccenoyl-CoA

Steps:
1. NADH + Dihydroxyacetone phosphate + Hydrogen Ion => NAD + Glycerol 3-phosphate; catalyst: Glycerol-3-phosphate dehydrogenase [NAD(+)], chloroplastic (DHAPRD)
2. Oleoyl-CoA + Glycerol 3-phosphate => Coenzyme A + LPA(18:1(9Z)/0:0); catalyst: glycerol-3-phosphate acyltransferase 1 (GPAT1)
3. LPA(18:1(9Z)/0:0) + cis-Vaccenoyl-CoA => Coenzyme A + PA(18:1(9Z)/18:1(11Z)); catalyst: 1-acyl-sn-glycerol-3-phosphate acyltransferase 3 (LPAT3)
4. Transport: PA(18:1(9Z)/18:1(11Z)) [Mitochondrial Outer Membrane] => PA(18:1(9Z)/18:1(11Z)) [Mitochondrial Inner Membrane]
5. Cytidine triphosphate + PA(18:1(9Z)/18:1(11Z)) => CDP-DG(18:1(9Z)/18:1(11Z)) + Pyrophosphate; catalyst: Phosphatidate cytidylyltransferase 1 (CDS1); EC 2.7.7.41
6. CDP-DG(18:1(9Z)/18:1(11Z)) + Glycerol 3-phosphate => Cytidine monophosphate + PGP(18:1(9Z)/18:1(11Z)); catalyst: CDP-diacylglycerol--glycerol-3-phosphate 3-phosphatidyltransferase 1, chloroplastic (PGP1); EC 2.7.8.5
7. Water + PGP(18:1(9Z)/18:1(11Z)) => PG(18:1(9Z)/18:1(11Z)) + Phosphate; catalyst: Putative dual specificity protein phosphatase DSP8 (AT2G35680)
8. PG(18:1(9Z)/18:1(11Z)) + CDP-DG(18:2(9Z,12Z)/22:1(13Z)) => Cytidine monophosphate + CL(18:1(9Z)/18:1(11Z)/18:2(9Z,12Z)/22:1(13Z)); catalyst: Cardiolipin synthase (CMP-forming), mitochondrial (CLS)

Linked pathways:
Glycolysis via Dihydroxyacetone phosphate

References:
PMID 22409430, PMID 22303259, PMID 9628582, PMID 27862469, PMID 14593172, PMID 12897259, PMID 11130712, PMID 14993207, PMID 9085581, PMID 12068104, PMID 10617197